AGORA2 Cutibacterium acnes HL096PA1: Glutathione metabolism
Organism: Cutibacterium acnes HL096PA1
5 reactions and 9 genes.

1. Alanyl Aminopeptidase (Cys-Gly) (AMPTASECG), EC 3.4.11.1, 3.4.11.2, 3.4.11.23, 3.4.13.-, 3.4.13.18
   L-cysteinylglycine + H2O => L-cysteine + Glycine  (cytosol)
   Genes: (PAGK_RS09145 or PAGK_RS07660) or PAGK_RS07495 or (PAGK_RS10485 or PAGK_RS10480) or (PAGK_RS10480 or PAGK_RS10485) or WP_002515519.1

2. Gamma-Glutamylcysteine Synthetase (GLUCYS), EC 6.3.2.2
   ATP + L-cysteine + L-glutamate => ADP + gamma-L-Glutamyl-L-cysteine + H+ + phosphate  (cytosol)

3. Glutathione Synthetase (GTHS), EC 6.3.2.3
   ATP + gamma-L-Glutamyl-L-cysteine + Glycine => ADP + Reduced glutathione + H+ + phosphate  (cytosol)

4. Gamma-glutamyltransferase (GGTA), EC 2.3.2.2
   L-cysteinylglycine + L-glutamate => Reduced glutathione + H2O  (cytosol)

5. trypanothione:hydroperoxide oxidoreductase (TPTHOR)
   N1,N8-Bis(glutathionyl)spermidine + Hydroperoxide <=> H2O + ROH + Trypanothione disulfide  (cytosol)
   Genes: WP_002515818.1 or WP_002514430.1 or WP_002520296.1

Genes: PAGK_RS09145, PAGK_RS07660, PAGK_RS07495, PAGK_RS10485, PAGK_RS10480, WP_002515519.1, WP_002515818.1, WP_002514430.1, WP_002520296.1